One subsystem of KBase model GCF_000012505.1, a genome-scale metabolic model of Synechococcus sp. CC9902: 10 reactions and 14 genes.
The model file names no subsystems; reactions are grouped by the subsystem or pathway that their identifiers have in BiGG, VMH, KEGG or MetaCyc, so a group may be only a fragment of its pathway.

1. quinone reductase, EC 1.6.5.2, 1.6.99.6
   NADPH + H+ + Ubiquinone-8 => NADP + Ubiquinol-8  (cytosol)
   Genes: SYNCC9902_RS10700 and SYNCC9902_RS01105 and SYNCC9902_RS01355 and SYNCC9902_RS01095 and SYNCC9902_RS01100 and SYNCC9902_RS01360

2. succinate dehyrdogenase
   FADH2 + Ubiquinone-8 => FAD + H+ + Ubiquinol-8  (cytosol)
   Genes: SYNCC9902_RS02955 and SYNCC9902_RS02960

3. quinone reductase, EC 1.6.5.2, 1.6.5.3
   NADH + H+ + 2-Demethylmenaquinone 8 => NAD + 2-Demethylmenaquinol 8  (cytosol)
   Genes: SYNCC9902_RS01900 and SYNCC9902_RS10385

4. NADH dehydrogenase (demethylmenaquinone-8 & 2.8 protons), EC 1.6.5.3
   NADH [cytosol] + 3.8 H+ [cytosol] + 2-Demethylmenaquinone 8 [cytosol] <=> NAD [cytosol] + 2.8 H+ [extracellular space] + 2-Demethylmenaquinol 8 [cytosol]
   Genes: SYNCC9902_RS10700 and SYNCC9902_RS01105 and SYNCC9902_RS01355 and SYNCC9902_RS01095 and SYNCC9902_RS01100 and SYNCC9902_RS01360

5. NAD(P) transhydrogenase, EC 1.6.1.1
   NADH [cytosol] + NADP [cytosol] + 2 H+ [extracellular space] <=> NAD [cytosol] + NADPH [cytosol] + 2 H+ [cytosol]
   Genes: SYNCC9902_RS03455 and SYNCC9902_RS03465 and SYNCC9902_RS03460

6. quinone reductase, EC 1.6.5.2, 1.6.99.6
   NADPH + H+ + 2-Demethylmenaquinone 8 => NADP + 2-Demethylmenaquinol 8  (cytosol)
   Genes: SYNCC9902_RS10700 and SYNCC9902_RS01105 and SYNCC9902_RS01355 and SYNCC9902_RS01095 and SYNCC9902_RS01100 and SYNCC9902_RS01360

7. NADH dehydrogenase (menaquinone-8 & 0 protons), EC 1.6.5.3
   NADH + H+ + Menaquinone 8 => NAD + Menaquinol 8  (cytosol)
   Genes: SYNCC9902_RS01900 and SYNCC9902_RS10385

8. cytochrome oxidase bd (menaquinol-8: 2 protons)
   0.5 O2 [cytosol] + 2 H+ [cytosol] + Menaquinol 8 [cytosol] => H2O [cytosol] + 2 H+ [extracellular space] + Menaquinone 8 [cytosol]
   Genes: SYNCC9902_RS02965

9. NADH dehydrogenase (menaquinone-8 & 2 protons), EC 1.6.5.3
   NADH [cytosol] + 3 H+ [cytosol] + Menaquinone 8 [cytosol] => NAD [cytosol] + 2 H+ [extracellular space] + Menaquinol 8 [cytosol]
   Genes: SYNCC9902_RS10700 and SYNCC9902_RS01105 and SYNCC9902_RS01355 and SYNCC9902_RS01095 and SYNCC9902_RS01100 and SYNCC9902_RS01360

10. NADPH Quinone Reductase (Menaquinone-8), EC 1.6.99.6
   NADPH + H+ + Menaquinone 8 => NADP + Menaquinol 8  (cytosol)
   Genes: SYNCC9902_RS10700 and SYNCC9902_RS01105 and SYNCC9902_RS01355 and SYNCC9902_RS01095 and SYNCC9902_RS01100 and SYNCC9902_RS01360

Genes: SYNCC9902_RS10700, SYNCC9902_RS01105, SYNCC9902_RS01355, SYNCC9902_RS01095, SYNCC9902_RS01100, SYNCC9902_RS01360, SYNCC9902_RS02955, SYNCC9902_RS02960, SYNCC9902_RS01900, SYNCC9902_RS10385, SYNCC9902_RS03455, SYNCC9902_RS03465, SYNCC9902_RS03460, SYNCC9902_RS02965

Subsystem: Oxidative Phosphorylation